Amino sugar and nucleotide sugar metabolism in an organism or community that the file does not name
Subsystem of MethanothrixSoehngeniiGP6.mdl (vicru93/Community-scale-metabolic-modelling-in-AD), a genome-scale metabolic model of an organism or community that the file does not name. It holds 6 reactions and 17 genes.
The model file names no subsystems; reactions are grouped by the subsystem or pathway that their identifiers have in BiGG, VMH, KEGG or MetaCyc, so a group may be only a fragment of its pathway.

1. Acetyl-CoA:D-glucosamine-1-phosphate N-acetyltransferase, EC 2.3.1.157
   Acetyl-CoA + D-Glucosamine1-phosphate -> CoA + H+ + N-Acetyl-D-glucosamine1-phosphate  (cytosol)
   Genes: MethanothrixSoehngeniiGP6.CDS.2472
   Rhea 13728; KEGG R05332; MetaNetX MNXR109490, MNXR138455

2. UTP:N-acetyl-alpha-D-glucosamine-1-phosphate uridylyltransferase, EC 2.7.7.23
   UTP + N-Acetyl-D-glucosamine1-phosphate -> PPi + UDP-N-acetylglucosamine  (cytosol)
   Genes: MethanothrixSoehngeniiGP6.CDS.2472
   Rhea 13512, 13510; KEGG R00416; MetaNetX MNXR106519, MNXR138899

3. UDP-N-acetyl-D-glucosamine 2-epimerase, EC 3.2.1.183, 5.1.3.14
   H2O + UDP-N-acetylglucosamine -> UDP + N-Acetyl-D-mannosamine  (cytosol)
   Genes: MethanothrixSoehngeniiGP6.CDS.3269 and MethanothrixSoehngeniiGP6.CDS.832 and MethanothrixSoehngeniiGP6.CDS.832_mRNA and MethanothrixSoehngeniiGP6.CDS.835 and MethanothrixSoehngeniiGP6.CDS.826 and MethanothrixSoehngeniiGP6.CDS.851_mRNA and MethanothrixSoehngeniiGP6.CDS.853 and MethanothrixSoehngeniiGP6.CDS.3260 and MethanothrixSoehngeniiGP6.CDS.843 and MethanothrixSoehngeniiGP6.CDS.843_mRNA and MethanothrixSoehngeniiGP6.CDS.853_mRNA and MethanothrixSoehngeniiGP6.CDS.3268 and MethanothrixSoehngeniiGP6.CDS.826_mRNA and MethanothrixSoehngeniiGP6.CDS.835_mRNA and MethanothrixSoehngeniiGP6.CDS.851
   Rhea 30686; KEGG R00414; MetaNetX MNXR105025

4. UDP-N-acetyl-D-glucosamine 2-epimerase, EC 5.1.3.14
   UDP-N-acetylglucosamine <-> UDP-N-acetyl-D-mannosamine  (cytosol)
   Genes: MethanothrixSoehngeniiGP6.CDS.3269 and MethanothrixSoehngeniiGP6.CDS.832 and MethanothrixSoehngeniiGP6.CDS.832_mRNA and MethanothrixSoehngeniiGP6.CDS.835 and MethanothrixSoehngeniiGP6.CDS.826 and MethanothrixSoehngeniiGP6.CDS.851_mRNA and MethanothrixSoehngeniiGP6.CDS.853 and MethanothrixSoehngeniiGP6.CDS.3260 and MethanothrixSoehngeniiGP6.CDS.843 and MethanothrixSoehngeniiGP6.CDS.843_mRNA and MethanothrixSoehngeniiGP6.CDS.853_mRNA and MethanothrixSoehngeniiGP6.CDS.3268 and MethanothrixSoehngeniiGP6.CDS.826_mRNA and MethanothrixSoehngeniiGP6.CDS.835_mRNA and MethanothrixSoehngeniiGP6.CDS.851
   Rhea 17216; KEGG R00420; MetaNetX MNXR105024, MNXR141025

5. UDP-N-acetyl-D-glucosamine 4-epimerase, EC 5.1.3.2, 5.1.3.7
   UDP-N-acetylglucosamine -> UDP-N-acetyl-D-galactosamine  (cytosol)
   KEGG R00418; MetaNetX MNXR105027

6. D-Glucosamine 1-phosphate 1,6-phosphomutase, EC 5.4.2.10
   D-Glucosamine1-phosphate <-> D-Glucosamine phosphate  (cytosol)
   Genes: MethanothrixSoehngeniiGP6.CDS.701
   Rhea 23427; KEGG R02060; MetaNetX MNXR102526